A KEGG organism pathway
Organism: Marinarcus sediminis PCE-1
The steps and any description are KEGG's general ones. This genome's genes are matched to them by orthology.
Only part of this genome's gene assignments is listed here.

Reaction sequence 1
1. Dimethylallyl diphosphate + Isopentenyl diphosphate <=> Geranyl diphosphate. Dimethylallyl diphosphate + Isopentenyl diphosphate <=> Diphosphate + Geranyl diphosphate (R01658, EC 2.5.1.1). Catalysed by geranylgeranyl diphosphate synthase, type II: ACNI3C_01360.
2. Geranyl diphosphate + Isopentenyl diphosphate <=> trans,trans-Farnesyl diphosphate. Geranyl diphosphate + Isopentenyl diphosphate <=> Diphosphate + trans,trans-Farnesyl diphosphate (R02003, EC 2.5.1.10). Catalysed by geranylgeranyl diphosphate synthase, type II: ACNI3C_01360.
3. trans,trans-Farnesyl diphosphate + Isopentenyl diphosphate <=> Geranylgeranyl diphosphate. trans,trans-Farnesyl diphosphate + Isopentenyl diphosphate <=> Diphosphate + Geranylgeranyl diphosphate (R02061, EC 2.5.1.29). Catalysed by geranylgeranyl diphosphate synthase, type II: ACNI3C_01360.

Further reactions
  3-(Imidazol-4-yl)-2-oxopropyl phosphate <=> L-Histidinol phosphate. L-Histidinol phosphate + 2-Oxoglutarate <=> 3-(Imidazol-4-yl)-2-oxopropyl phosphate + L-Glutamate (R03243, EC 2.6.1.9). Catalysed by histidinol-phosphate aminotransferase: hisC (ACNI3C_02670).
  L-Glutamate <=> L-Glutamyl-tRNA(Glu). tRNA(Glu) + L-Glutamate + ATP <=> L-Glutamyl-tRNA(Glu) + Diphosphate + AMP (R05578, EC 6.1.1.17). Catalysed by glutamyl-tRNA synthetase: gltX (ACNI3C_03510).
  L-Glutamyl-tRNA(Glu) <=> (S)-4-Amino-5-oxopentanoate. L-Glutamyl-tRNA(Glu) + NADPH + H+ <=> (S)-4-Amino-5-oxopentanoate + tRNA(Glu) + NADP+ (R04109, EC 1.2.1.70). Catalysed by glutamyl-tRNA reductase: hemA (ACNI3C_01605).
  Glycine <=> Ammonia. Glycine + Tetrahydrofolate + NAD+ <=> 5,10-Methylenetetrahydrofolate + Ammonia + CO2 + NADH + H+ (R01221, EC 1.4.1.27). Catalysed by dihydrolipoyl dehydrogenase: lpdA (ACNI3C_11070).
  GTP <=> 2,5-Diamino-6-(5-phospho-D-ribosylamino)pyrimidin-4(3H)-one. GTP + 4 H2O <=> Formate + 2,5-Diamino-6-(5-phospho-D-ribosylamino)pyrimidin-4(3H)-one + 2 Orthophosphate (R00425, EC 3.5.4.25). Catalysed by 3,4-dihydroxy 2-butanone 4-phosphate synthase / GTP cyclohydrolase II: ACNI3C_09935.
  D-Ribulose 5-phosphate <=> L-3,4-Dihydroxybutan-2-one 4-phosphate. D-Ribulose 5-phosphate <=> L-3,4-Dihydroxybutan-2-one 4-phosphate + Formate (R07281, EC 4.1.99.12). Catalysed by 3,4-dihydroxy 2-butanone 4-phosphate synthase / GTP cyclohydrolase II: ACNI3C_09935.
  L-Methionine <=> S-Adenosyl-L-methionine. Orthophosphate + Diphosphate + S-Adenosyl-L-methionine <=> ATP + L-Methionine + H2O (R00177, EC 2.5.1.6). Catalysed by S-adenosylmethionine synthetase: metK (ACNI3C_01335).
  (2S,4S)-4-Hydroxy-2,3,4,5-tetrahydrodipicolinate <=> 2,3,4,5-Tetrahydrodipicolinate. 2,3,4,5-Tetrahydrodipicolinate + NAD+ + H2O <=> (2S,4S)-4-Hydroxy-2,3,4,5-tetrahydrodipicolinate + NADH + H+ (R04198, EC 1.17.1.8). Catalysed by 4-hydroxy-tetrahydrodipicolinate reductase: dapB (ACNI3C_02610).
  (2S,4S)-4-Hydroxy-2,3,4,5-tetrahydrodipicolinate <=> 2,3,4,5-Tetrahydrodipicolinate. 2,3,4,5-Tetrahydrodipicolinate + NADP+ + H2O <=> (2S,4S)-4-Hydroxy-2,3,4,5-tetrahydrodipicolinate + NADPH + H+ (R04199, EC 1.17.1.8). Catalysed by 4-hydroxy-tetrahydrodipicolinate reductase: dapB.
  LL-2,6-Diaminoheptanedioate <=> meso-2,6-Diaminoheptanedioate (R02735, EC 5.1.1.7). Catalysed by diaminopimelate epimerase: dapF (ACNI3C_03400).
  2-Dehydro-3-deoxy-D-arabino-heptonate 7-phosphate <=> 3-Dehydroquinate. 2-Dehydro-3-deoxy-D-arabino-heptonate 7-phosphate <=> 3-Dehydroquinate + Orthophosphate (R03083, EC 4.2.3.4). Catalysed by 3-dehydroquinate synthase: aroB (ACNI3C_11390).
  Phenylpyruvate <=> L-Phenylalanine. L-Phenylalanine + 2-Oxoglutarate <=> Phenylpyruvate + L-Glutamate (R00694, EC 2.6.1.9). Catalysed by histidinol-phosphate aminotransferase: hisC.
  Pyruvate <=> Acetyl-CoA. Pyruvate + CoA + NAD+ <=> Acetyl-CoA + CO2 + NADH + H+ (R00209, EC 1.2.1.104). Catalysed by dihydrolipoyl dehydrogenase: lpdA.
  L-Tyrosine <=> 3-(4-Hydroxyphenyl)pyruvate. L-Tyrosine + 2-Oxoglutarate <=> 3-(4-Hydroxyphenyl)pyruvate + L-Glutamate (R00734, EC 2.6.1.9). Catalysed by histidinol-phosphate aminotransferase: hisC.
  2-Oxoglutarate <=> Succinyl-CoA. 2-Oxoglutarate + CoA + NAD+ <=> Succinyl-CoA + CO2 + NADH + H+ (R08549, EC 1.2.1.105). Catalysed by dihydrolipoyl dehydrogenase: lpdA.
  L-Serine <=> Pyruvate. L-Serine <=> Pyruvate + Ammonia (R00220, EC 4.3.1.19). Catalysed by threonine dehydratase: ilvA (ACNI3C_02255).
  N-Acetyl-L-glutamate 5-semialdehyde <=> N-Acetyl-L-glutamate 5-phosphate. N-Acetyl-L-glutamate 5-semialdehyde + Orthophosphate + NADP+ <=> N-Acetyl-L-glutamate 5-phosphate + NADPH + H+ (R03443, EC 1.2.1.38). Catalysed by N-acetyl-gamma-glutamyl-phosphate reductase: argC (ACNI3C_01905).
  2-Oxoadipate <=> Glutaryl-CoA. 2-Oxoadipate + CoA + NAD+ <=> Glutaryl-CoA + CO2 + NADH + H+ (R01933, EC 1.2.1.-). Catalysed by dihydrolipoyl dehydrogenase: lpdA.
  (S)-Malate <=> Fumarate. (S)-Malate <=> Fumarate + H2O (R01082, EC 4.2.1.2). Catalysed by fumarate hydratase, class II: fumC (ACNI3C_12070).
  Succinate <=> Succinyl-CoA. ATP + Succinate + CoA <=> ADP + Orthophosphate + Succinyl-CoA (R00405, EC 6.2.1.5). Catalysed by succinyl-CoA synthetase alpha subunit: sucD (ACNI3C_11210).
  L-Threonine <=> 2-Oxobutanoate. L-Threonine <=> 2-Oxobutanoate + Ammonia (R00996, EC 4.3.1.19). Catalysed by threonine dehydratase: ilvA.
  Sulfate <=> Adenylyl sulfate. ATP + Sulfate <=> Diphosphate + Adenylyl sulfate (R00529, EC 2.7.7.4). Catalysed by sulfate adenylyltransferase subunit 2: cysD (ACNI3C_04520).
  5'-Phosphoribosyl-N-formylglycinamide <=> 2-(Formamido)-N1-(5'-phosphoribosyl)acetamidine. ATP + 5'-Phosphoribosyl-N-formylglycinamide + L-Glutamine + H2O <=> ADP + Orthophosphate + 2-(Formamido)-N1-(5'-phosphoribosyl)acetamidine + L-Glutamate (R04463, EC 6.3.5.3). Catalysed by phosphoribosylformylglycinamidine synthase subunit PurL: purL (ACNI3C_07700).
  2-(Formamido)-N1-(5'-phosphoribosyl)acetamidine <=> Aminoimidazole ribotide. ATP + 2-(Formamido)-N1-(5'-phosphoribosyl)acetamidine <=> ADP + Orthophosphate + Aminoimidazole ribotide (R04208, EC 6.3.3.1). Catalysed by phosphoribosylformylglycinamidine cyclo-ligase: purM (ACNI3C_03385).
  Enzyme N6-(dihydrolipoyl)lysine + NAD+ <=> Enzyme N6-(lipoyl)lysine + NADH + H+ (R07618, EC 1.8.1.4). Catalysed by dihydrolipoyl dehydrogenase: lpdA.

This pathway is Biosynthesis of secondary metabolites - Marinarcus sediminis PCE-1.
KEGG pathway mseq01110
Class: Pathway map
